Result_Y_pestis_iPC815 (ankueken/SCC): Transport; Inner Membrane
Organism: an organism or community that the file does not name
176 reactions and 65 genes.

1. 2-Acyl-sn-glycero-3-phosphoglycerol (n-C16:0) transporter via facilitated diffusion (periplasm)
   2-Acyl-sn-glycero-3-phosphoglycerol (n-C16:0) [periplasm] -> 2-Acyl-sn-glycero-3-phosphoglycerol (n-C16:0) [cytosol]
   Genes: YPO0792

2. D-glucose transport in via proton symport (periplasm)
   D-Glucose [periplasm] + H+ [periplasm] -> D-Glucose [cytosol] + H+ [cytosol]

3. glycine transport in via proton symport (periplasm)
   Glycine [periplasm] + H+ [periplasm] -> Glycine [cytosol] + H+ [cytosol]
   Genes: YPO2494 or YPO3854

4. 2-Acyl-sn-glycero-3-phosphoethanolamine (n-C12:0) transporter via facilitated diffusion (periplasm)
   2-Acyl-sn-glycero-3-phosphoethanolamine (n-C12:0) [periplasm] -> 2-Acyl-sn-glycero-3-phosphoethanolamine (n-C12:0) [cytosol]
   Genes: YPO0792

5. L-methionine transport via ABC system (periplasm)
   L-Methionine [periplasm] + ATP [cytosol] + H2O [cytosol] -> L-Methionine [cytosol] + Phosphate [cytosol] + ADP [cytosol] + H+ [cytosol]
   Genes: YPO1072 and YPO1073

6. phosphatidylethanolamine transport via ABC system (n-C16:0; periplasm)
   ATP [cytosol] + phosphatidylethanolamine (dihexadecanoyl; n-C16:0) [cytosol] + H2O [cytosol] -> Phosphate [cytosol] + ADP [cytosol] + phosphatidylethanolamine (dihexadecanoyl; n-C16:0) [periplasm] + H+ [cytosol]
   Genes: YPO1395

7. sn-Glycerol 3-phosphate transport via ABC system (periplasm), EC 3.6.3.20
   Glycerol 3-phosphate [periplasm] + ATP [cytosol] + H2O [cytosol] -> Phosphate [cytosol] + Glycerol 3-phosphate [cytosol] + ADP [cytosol] + H+ [cytosol]
   Genes: ((YPO3795 and YPO3796) and YPO3793) and YPO3794

8. 2-Acyl-sn-glycero-3-phosphoethanolamine (n-C14:1) transporter via facilitated diffusion (periplasm)
   2-Acyl-sn-glycero-3-phosphoethanolamine (n-C14:1) [periplasm] -> 2-Acyl-sn-glycero-3-phosphoethanolamine (n-C14:1) [cytosol]
   Genes: YPO0792

9. phosphatidylethanolamine transport via ABC system (n-C18:0; periplasm)
   phosphatidylethanolamine (dioctadecanoyl; n-C18:0) [cytosol] + ATP [cytosol] + H2O [cytosol] -> phosphatidylethanolamine (dioctadecanoyl; n-C18:0) [periplasm] + Phosphate [cytosol] + ADP [cytosol] + H+ [cytosol]
   Genes: YPO1395

10. 2-Acyl-sn-glycero-3-phosphoglycerol (n-C16:1) transporter via facilitated diffusion (periplasm)
   2-Acyl-sn-glycero-3-phosphoglycerol (n-C16:1) [periplasm] -> 2-Acyl-sn-glycero-3-phosphoglycerol (n-C16:1) [cytosol]
   Genes: YPO0792

11. D-galactose transport via ABC system (periplasm), EC 3.6.3.17
   ATP [cytosol] + D-Galactose [periplasm] + H2O [cytosol] -> Phosphate [cytosol] + D-Galactose [cytosol] + ADP [cytosol] + H+ [cytosol]
   Genes: (YPO1508 and YPO1507) and YPO1509

12. 2-Acyl-sn-glycero-3-phosphatidate (n-C14:1) transporter via facilitated diffusion (periplasm)
   2-tetradec-7-enoyl-sn-glycerol 3-phosphate [periplasm] -> 2-tetradec-7-enoyl-sn-glycerol 3-phosphate [cytosol]
   Genes: YPO0792

13. D-alanine transport in via proton symport (periplasm)
   D-Alanine [periplasm] + H+ [periplasm] -> D-Alanine [cytosol] + H+ [cytosol]
   Genes: YPO3854

14. phosphatidylethanolamine transport via ABC system (n-C12:0; periplasm)
   ATP [cytosol] + phosphatidylethanolamine (didodecanoyl; n-C12:0) [cytosol] + H2O [cytosol] -> Phosphate [cytosol] + ADP [cytosol] + phosphatidylethanolamine (didodecanoyl; n-C12:0) [periplasm] + H+ [cytosol]
   Genes: YPO1395

15. 2-Acyl-sn-glycero-3-phosphoglycerol (n-C14:0) transporter via facilitated diffusion (periplasm)
   2-Acyl-sn-glycero-3-phosphoglycerol (n-C14:0) [periplasm] -> 2-Acyl-sn-glycero-3-phosphoglycerol (n-C14:0) [cytosol]
   Genes: YPO0792

16. L-aspartate transport via ABC system (periplasm), EC 3.6.3.21
   L-Aspartate [periplasm] + ATP [cytosol] + H2O [cytosol] -> Phosphate [cytosol] + L-Aspartate [cytosol] + ADP [cytosol] + H+ [cytosol]
   Genes: ((YPO2615 and YPO2614) and YPO2613) and YPO2612

17. phosphatidate transport via ABC system (n-C12:0; periplasm)
   ATP [cytosol] + 1;2-didodecanoyl-sn-glycerol 3-phosphate [cytosol] + H2O [cytosol] -> Phosphate [cytosol] + ADP [cytosol] + 1;2-didodecanoyl-sn-glycerol 3-phosphate [periplasm] + H+ [cytosol]
   Genes: YPO1395

18. 2-Acyl-sn-glycero-3-phosphatidate (n-C18:0) transporter via facilitated diffusion (periplasm)
   2-octadecanoyl-sn-glycerol 3-phosphate [periplasm] -> 2-octadecanoyl-sn-glycerol 3-phosphate [cytosol]
   Genes: YPO0792

19. phosphatidylglycerol transport via ABC system (n-C14:1; periplasm)
   Phosphatidylglycerol (ditetradec-7-enoyl; n-C14:1) [cytosol] + ATP [cytosol] + H2O [cytosol] -> Phosphate [cytosol] + Phosphatidylglycerol (ditetradec-7-enoyl; n-C14:1) [periplasm] + ADP [cytosol] + H+ [cytosol]
   Genes: YPO1395

20. phosphatidylglycerol transport via ABC system (n-C16:0; periplasm)
   Phosphatidylglycerol (dihexadecanoyl; n-C16:0) [cytosol] + ATP [cytosol] + H2O [cytosol] -> Phosphate [cytosol] + Phosphatidylglycerol (dihexadecanoyl; n-C16:0) [periplasm] + ADP [cytosol] + H+ [cytosol]
   Genes: YPO1395

21. L-asparate transport via proton symport (3 H) (periplasm)
   L-Aspartate [periplasm] + 3 H+ [periplasm] -> L-Aspartate [cytosol] + 3 H+ [cytosol]
   Genes: YPO0347

22. phosphatidylethanolamine transport via ABC system (n-C16:1; periplasm)
   ATP [cytosol] + phosphatidylethanolamine (dihexadec-9enoyl; n-C16:1) [cytosol] + H2O [cytosol] -> Phosphate [cytosol] + ADP [cytosol] + phosphatidylethanolamine (dihexadec-9enoyl; n-C16:1) [periplasm] + H+ [cytosol]
   Genes: YPO1395

23. phosphatidylglycerol transport via ABC system (n-C18:0; periplasm)
   ATP [cytosol] + Phosphatidylglycerol (dioctadecanoyl; n-C18:0) [cytosol] + H2O [cytosol] -> Phosphate [cytosol] + ADP [cytosol] + Phosphatidylglycerol (dioctadecanoyl; n-C18:0) [periplasm] + H+ [cytosol]
   Genes: YPO1395

24. glutathione export via ABC system (cytoplasm to periplasm)
   ATP [cytosol] + (reduced) Glutathione [cytosol] + H2O [cytosol] -> Phosphate [cytosol] + ADP [cytosol] + (reduced) Glutathione [periplasm] + H+ [cytosol]
   Genes: YPO3144

25. 2-Acyl-sn-glycero-3-phosphoethanolamine (n-C14:0) transporter via facilitated diffusion (periplasm)
   2-Acyl-sn-glycero-3-phosphoethanolamine (n-C14:0) [periplasm] -> 2-Acyl-sn-glycero-3-phosphoethanolamine (n-C14:0) [cytosol]
   Genes: YPO0792

26. D-glucose transport via PEP:Pyr PTS (periplasm)
   D-Glucose [periplasm] + Phosphoenolpyruvate [cytosol] -> D-Glucose 6-phosphate [cytosol] + pyruvate [cytosol]
   Genes: (((YPO2995 and YPO1608) and YPO2993) or (((YPO1758 and YPO1757) and YPO1756) and YPO2993)) or (YPO2995 and YPO2993)

27. pyruvate reversible transport via proton symport (periplasm)
   pyruvate [cytosol] + H+ [cytosol] -> pyruvate [periplasm] + H+ [periplasm]

28. pyruvate reversible transport via proton symport (periplasm)
   pyruvate [periplasm] + H+ [periplasm] -> pyruvate [cytosol] + H+ [cytosol]

29. 2-Acyl-sn-glycero-3-phosphoethanolamine (n-C18:1) transporter via facilitated diffusion (periplasm)
   2-Acyl-sn-glycero-3-phosphoethanolamine (n-C18:1) [periplasm] -> 2-Acyl-sn-glycero-3-phosphoethanolamine (n-C18:1) [cytosol]
   Genes: YPO0792

30. phosphatidate transport via ABC system (n-C14:0; periplasm)
   ATP [cytosol] + 1;2-ditetradecanoyl-sn-glycerol 3-phosphate [cytosol] + H2O [cytosol] -> Phosphate [cytosol] + ADP [cytosol] + 1;2-ditetradecanoyl-sn-glycerol 3-phosphate [periplasm] + H+ [cytosol]
   Genes: YPO1395

31. 2-Acyl-sn-glycero-3-phosphoglycerol (n-C14:1) transporter via facilitated diffusion (periplasm)
   2-Acyl-sn-glycero-3-phosphoglycerol (n-C14:1) [periplasm] -> 2-Acyl-sn-glycero-3-phosphoglycerol (n-C14:1) [cytosol]
   Genes: YPO0792

32. 2-Acyl-sn-glycero-3-phosphatidate (n-C18:1) transporter via facilitated diffusion (periplasm)
   2-octadec-11-enoyl-sn-glycerol 3-phosphate [periplasm] -> 2-octadec-11-enoyl-sn-glycerol 3-phosphate [cytosol]
   Genes: YPO0792

33. L-homoserineserine efflux via proton symport
   L-Homoserine [cytosol] + H+ [periplasm] -> L-Homoserine [periplasm] + H+ [cytosol]
   Genes: YPO3831

34. phosphatidate transport via ABC system (n-C18:0; periplasm)
   ATP [cytosol] + 1;2-dioctadecanoyl-sn-glycerol 3-phosphate [cytosol] + H2O [cytosol] -> Phosphate [cytosol] + ADP [cytosol] + 1;2-dioctadecanoyl-sn-glycerol 3-phosphate [periplasm] + H+ [cytosol]
   Genes: YPO1395

35. L-aspartate transport in via proton symport (periplasm)
   L-Aspartate [periplasm] + H+ [periplasm] -> L-Aspartate [cytosol] + H+ [cytosol]
   Genes: YPO0254

36. Aspartate transport via proton symport (2 H) (periplasm)
   L-Aspartate [periplasm] + 2 H+ [periplasm] -> L-Aspartate [cytosol] + 2 H+ [cytosol]
   Genes: YPO3992

37. sn-glycerol-3-phosphoglycerol transport via ABC system (periplasm)
   Glycerophosphoglycerol [periplasm] + ATP [cytosol] + H2O [cytosol] -> Glycerophosphoglycerol [cytosol] + Phosphate [cytosol] + ADP [cytosol] + H+ [cytosol]
   Genes: ((YPO3795 and YPO3796) and YPO3793) and YPO3794

38. 2-Acyl-sn-glycero-3-phosphoethanolamine (n-C18:0) transporter via facilitated diffusion (periplasm)
   2-Acyl-sn-glycero-3-phosphoethanolamine (n-C18:0) [periplasm] -> 2-Acyl-sn-glycero-3-phosphoethanolamine (n-C18:0) [cytosol]
   Genes: YPO0792

39. phosphatidylethanolamine transport via ABC system (n-C18:1; periplasm)
   phosphatidylethanolamine (dioctadec-11-enoyl; n-C18:1) [cytosol] + ATP [cytosol] + H2O [cytosol] -> Phosphate [cytosol] + phosphatidylethanolamine (dioctadec-11-enoyl; n-C18:1) [periplasm] + ADP [cytosol] + H+ [cytosol]
   Genes: YPO1395

40. 2-Acyl-sn-glycero-3-phosphoglycerol (n-C18:1) transporter via facilitated diffusion (periplasm)
   2-Acyl-sn-glycero-3-phosphoglycerol (n-C18:1) [periplasm] -> 2-Acyl-sn-glycero-3-phosphoglycerol (n-C18:1) [cytosol]
   Genes: YPO0792

41. phosphatidylglycerophosphate transport via ABC system (n-C12:0; periplasm)
   ATP [cytosol] + Phosphatidylglycerophosphate (didodecanoyl; n-C12:0) [cytosol] + H2O [cytosol] -> Phosphate [cytosol] + ADP [cytosol] + Phosphatidylglycerophosphate (didodecanoyl; n-C12:0) [periplasm] + H+ [cytosol]
   Genes: YPO1395

42. phosphatidylglycerol transport via ABC system (n-C12:0; periplasm)
   ATP [cytosol] + Phosphatidylglycerol (didodecanoyl; n-C12:0) [cytosol] + H2O [cytosol] -> Phosphate [cytosol] + ADP [cytosol] + Phosphatidylglycerol (didodecanoyl; n-C12:0) [periplasm] + H+ [cytosol]
   Genes: YPO1395

43. 2-Acyl-sn-glycero-3-phosphatidate (n-C16:0) transporter via facilitated diffusion (periplasm)
   2-hexadecanoyl-sn-glycerol 3-phosphate [periplasm] -> 2-hexadecanoyl-sn-glycerol 3-phosphate [cytosol]
   Genes: YPO0792

44. protoheme transport via ABC system (periplasm), EC 3.6.3.41
   ATP [cytosol] + Protoheme [cytosol] + H2O [cytosol] -> Phosphate [cytosol] + ADP [cytosol] + Protoheme [periplasm] + H+ [cytosol]
   Genes: (YPO2734 and YPO2735) and YPO2736

45. 2-Acyl-sn-glycero-3-phosphoethanolamine (n-C16:1) transporter via facilitated diffusion (periplasm)
   2-Acyl-sn-glycero-3-phosphoethanolamine (n-C16:1) [periplasm] -> 2-Acyl-sn-glycero-3-phosphoethanolamine (n-C16:1) [cytosol]
   Genes: YPO0792

46. phosphatidylethanolamine transport via ABC system (n-C14:0; periplasm)
   ATP [cytosol] + phosphatidylethanolamine (ditetradecanoyl; n-C14:0) [cytosol] + H2O [cytosol] -> Phosphate [cytosol] + ADP [cytosol] + phosphatidylethanolamine (ditetradecanoyl; n-C14:0) [periplasm] + H+ [cytosol]
   Genes: YPO1395

47. phosphatidylglycerol transport via ABC system (n-C18:1; periplasm)
   ATP [cytosol] + Phosphatidylglycerol (dioctadec-11-enoyl; n-C18:1) [cytosol] + H2O [cytosol] -> Phosphate [cytosol] + ADP [cytosol] + Phosphatidylglycerol (dioctadec-11-enoyl; n-C18:1) [periplasm] + H+ [cytosol]
   Genes: YPO1395

48. 2-Acyl-sn-glycero-3-phosphoglycerol (n-C12:0) transporter via facilitated diffusion (periplasm)
   2-Acyl-sn-glycero-3-phosphoglycerol (n-C12:0) [periplasm] -> 2-Acyl-sn-glycero-3-phosphoglycerol (n-C12:0) [cytosol]
   Genes: YPO0792

49. 2-Acyl-sn-glycero-3-phosphatidate (n-C12:0) transporter via facilitated diffusion (periplasm)
   2-dodecanoyl-sn-glycerol 3-phosphate [periplasm] -> 2-dodecanoyl-sn-glycerol 3-phosphate [cytosol]
   Genes: YPO0792

50. phosphatidylglycerophosphate transport via ABC system (n-C16:0; periplasm)
   ATP [cytosol] + Phosphatidylglycerophosphate (dihexadecanoyl; n-C16:0) [cytosol] + H2O [cytosol] -> Phosphate [cytosol] + ADP [cytosol] + Phosphatidylglycerophosphate (dihexadecanoyl; n-C16:0) [periplasm] + H+ [cytosol]
   Genes: YPO1395

51. phosphatidylglycerophosphate transport via ABC system (n-C16:1; periplasm)
   ATP [cytosol] + Phosphatidylglycerophosphate (dihexadec-9-enoyl; n-C16:1) [cytosol] + H2O [cytosol] -> Phosphate [cytosol] + ADP [cytosol] + Phosphatidylglycerophosphate (dihexadec-9-enoyl; n-C16:1) [periplasm] + H+ [cytosol]
   Genes: YPO1395

52. phosphatidate transport via ABC system (n-C18:1; periplasm)
   ATP [cytosol] + 1;2-dioctadec-11-enoyl-sn-glycerol 3-phosphate [cytosol] + H2O [cytosol] -> Phosphate [cytosol] + ADP [cytosol] + 1;2-dioctadec-11-enoyl-sn-glycerol 3-phosphate [periplasm] + H+ [cytosol]
   Genes: YPO1395

53. 2-Acyl-sn-glycero-3-phosphoglycerol (n-C18:0) transporter via facilitated diffusion (periplasm)
   2-Acyl-sn-glycero-3-phosphoglycerol (n-C18:0) [periplasm] -> 2-Acyl-sn-glycero-3-phosphoglycerol (n-C18:0) [cytosol]
   Genes: YPO0792

54. phosphatidate transport via ABC system (n-C16:1; periplasm)
   ATP [cytosol] + 1;2-dihexadec-9-enoyl-sn-glycerol 3-phosphate [cytosol] + H2O [cytosol] -> Phosphate [cytosol] + 1;2-dihexadec-9-enoyl-sn-glycerol 3-phosphate [periplasm] + ADP [cytosol] + H+ [cytosol]
   Genes: YPO1395

55. phosphatidate transport via ABC system (n-C14:1; periplasm)
   1;2-ditetradec-7-enoyl-sn-glycerol 3-phosphate [cytosol] + ATP [cytosol] + H2O [cytosol] -> 1;2-ditetradec-7-enoyl-sn-glycerol 3-phosphate [periplasm] + Phosphate [cytosol] + ADP [cytosol] + H+ [cytosol]
   Genes: YPO1395

56. h2s transport (periplasm)
   Hydrogen sulfide [cytosol] -> Hydrogen sulfide [periplasm]

57. phosphatidylglycerophosphate transport via ABC system (n-C14:0; periplasm)
   ATP [cytosol] + Phosphatidylglycerophosphate (ditetradecanoyl; n-C14:0) [cytosol] + H2O [cytosol] -> Phosphate [cytosol] + ADP [cytosol] + Phosphatidylglycerophosphate (ditetradecanoyl; n-C14:0) [periplasm] + H+ [cytosol]
   Genes: YPO1395

58. 2-Acyl-sn-glycero-3-phosphoethanolamine (n-C16:0) transporter via facilitated diffusion (periplasm)
   2-Acyl-sn-glycero-3-phosphoethanolamine (n-C16:0) [periplasm] -> 2-Acyl-sn-glycero-3-phosphoethanolamine (n-C16:0) [cytosol]
   Genes: YPO0792

59. 2-Acyl-sn-glycero-3-phosphatidate (n-C14:0) transporter via facilitated diffusion (periplasm)
   2-tetradecanoyl-sn-glycerol 3-phosphate [periplasm] -> 2-tetradecanoyl-sn-glycerol 3-phosphate [cytosol]
   Genes: YPO0792

60. D-glucose transport via ABC system (periplasm), EC 3.6.3.17
   D-Glucose [periplasm] + ATP [cytosol] + H2O [cytosol] -> Phosphate [cytosol] + D-Glucose [cytosol] + ADP [cytosol] + H+ [cytosol]
   Genes: (YPO1508 and YPO1507) and YPO1509

61. Pantothenate sodium symporter (periplasm)
   Sodium [periplasm] + (R)-Pantothenate [periplasm] -> Sodium [cytosol] + (R)-Pantothenate [cytosol]
   Genes: YPO3657

62. 2-Acyl-sn-glycero-3-phosphatidate (n-C16:1) transporter via facilitated diffusion (periplasm)
   2-hexadec-9-enoyl-sn-glycerol 3-phosphate [periplasm] -> 2-hexadec-9-enoyl-sn-glycerol 3-phosphate [cytosol]
   Genes: YPO0792

63. phosphatidylglycerophosphate transport via ABC system (n-C18:0; periplasm)
   Phosphatidylglycerophosphate (dioctadecanoyl; n-C18:0) [cytosol] + ATP [cytosol] + H2O [cytosol] -> Phosphate [cytosol] + Phosphatidylglycerophosphate (dioctadecanoyl; n-C18:0) [periplasm] + ADP [cytosol] + H+ [cytosol]
   Genes: YPO1395

64. manganese (Mn+2) transport in via proton symport (periplasm)
   Mn2+ [periplasm] + H+ [periplasm] -> Mn2+ [cytosol] + H+ [cytosol]
   Genes: YPO2982

65. phosphatidylglycerol transport via ABC system (n-C16:1; periplasm)
   Phosphatidylglycerol (dihexadec-9-enoyl; n-C16:1) [cytosol] + ATP [cytosol] + H2O [cytosol] -> Phosphatidylglycerol (dihexadec-9-enoyl; n-C16:1) [periplasm] + Phosphate [cytosol] + ADP [cytosol] + H+ [cytosol]
   Genes: YPO1395

66. H2O transport via diffusion (periplasm)
   H2O [periplasm] -> H2O [cytosol]

67. H2O transport via diffusion (periplasm)
   H2O [cytosol] -> H2O [periplasm]

68. CO2 transporter via diffusion (periplasm)
   CO2 [periplasm] -> CO2 [cytosol]

69. CO2 transporter via diffusion (periplasm)
   CO2 [cytosol] -> CO2 [periplasm]

70. Indole transport via proton symport; irreversible (periplasm)
   Indole [cytosol] + H+ [cytosol] -> Indole [periplasm] + H+ [periplasm]
   Genes: YPO3132

71. phosphatidate transport via ABC system (n-C16:0; periplasm)
   ATP [cytosol] + 1;2-dihexadecanoyl-sn-glycerol 3-phosphate [cytosol] + H2O [cytosol] -> Phosphate [cytosol] + ADP [cytosol] + 1;2-dihexadecanoyl-sn-glycerol 3-phosphate [periplasm] + H+ [cytosol]
   Genes: YPO1395

72. phosphatidylethanolamine transport via ABC system (n-C14:1; periplasm)
   ATP [cytosol] + phosphatidylethanolamine (ditetradec-7-enoyl; n-C14:1) [cytosol] + H2O [cytosol] -> Phosphate [cytosol] + ADP [cytosol] + phosphatidylethanolamine (ditetradec-7-enoyl; n-C14:1) [periplasm] + H+ [cytosol]
   Genes: YPO1395

73. O-Acetyl-L-serine export via facilitated transport
   O-Acetyl-L-serine [cytosol] -> O-Acetyl-L-serine [periplasm]
   Genes: YPO0181

74. phosphatidylglycerol transport via ABC system (n-C14:0; periplasm)
   Phosphatidylglycerol (ditetradecanoyl; n-C14:0) [cytosol] + ATP [cytosol] + H2O [cytosol] -> Phosphatidylglycerol (ditetradecanoyl; n-C14:0) [periplasm] + Phosphate [cytosol] + ADP [cytosol] + H+ [cytosol]
   Genes: YPO1395

75. phosphatidylglycerophosphate transport via ABC system (n-C18:1; periplasm)
   Phosphatidylglycerophosphate (dioctadec-11-enoyl; n-C18:1) [cytosol] + ATP [cytosol] + H2O [cytosol] -> Phosphatidylglycerophosphate (dioctadec-11-enoyl; n-C18:1) [periplasm] + Phosphate [cytosol] + ADP [cytosol] + H+ [cytosol]
   Genes: YPO1395

76. D-galactose transport in via proton symport (periplasm)
   D-Galactose [periplasm] + H+ [periplasm] -> D-Galactose [cytosol] + H+ [cytosol]

77. phosphatidylglycerophosphate transport via ABC system (n-C14:1; periplasm)
   ATP [cytosol] + Phosphatidylglycerophosphate (ditetradec-7-enoyl; n-C14:1) [cytosol] + H2O [cytosol] -> Phosphate [cytosol] + ADP [cytosol] + Phosphatidylglycerophosphate (ditetradec-7-enoyl; n-C14:1) [periplasm] + H+ [cytosol]
   Genes: YPO1395

78. adenine transport via proton symport (reversible) (periplasm)
   Adenine [periplasm] + H+ [periplasm] -> Adenine [cytosol] + H+ [cytosol]

79. adenine transport via proton symport (reversible) (periplasm)
   Adenine [cytosol] + H+ [cytosol] -> Adenine [periplasm] + H+ [periplasm]

80. Fumarate transport via proton symport (2 H) (periplasm)
   Fumarate [periplasm] + 2 H+ [periplasm] -> Fumarate [cytosol] + 2 H+ [cytosol]
   Genes: YPO3992

81. succinate:fumarate antiporter (periplasm)
   Succinate [periplasm] + Fumarate [cytosol] -> Succinate [cytosol] + Fumarate [periplasm]
   Genes: YPO0347

82. succinate:fumarate antiporter (periplasm)
   Succinate [cytosol] + Fumarate [periplasm] -> Succinate [periplasm] + Fumarate [cytosol]
   Genes: YPO0347

83. Succintate transport via proton symport (3 H) (periplasm)
   Succinate [periplasm] + 3 H+ [periplasm] -> Succinate [cytosol] + 3 H+ [cytosol]
   Genes: YPO0347

84. succinate transport out via proton antiport (periplasm)
   Succinate [cytosol] + H+ [periplasm] -> Succinate [periplasm] + H+ [cytosol]

85. succinate transport via proton symport (2 H) (periplasm)
   Succinate [periplasm] + 2 H+ [periplasm] -> Succinate [cytosol] + 2 H+ [cytosol]
   Genes: YPO3992

86. Citrate transport via succinate antiport (periplasm)
   Citrate [periplasm] + Succinate [cytosol] -> Citrate [cytosol] + Succinate [periplasm]

87. Fumarate transport via proton symport (3 H) (periplasm)
   Fumarate [periplasm] + 3 H+ [periplasm] -> Fumarate [cytosol] + 3 H+ [cytosol]
   Genes: YPO0347

88. glycerol transport via channel (periplasm)
   Glycerol [cytosol] -> Glycerol [periplasm]
   Genes: YPO0091

89. glycerol transport via channel (periplasm)
   Glycerol [periplasm] -> Glycerol [cytosol]
   Genes: YPO0091

90. L-threonine efflux transport via proton antiport (periplasm)
   L-Threonine [cytosol] + H+ [periplasm] -> L-Threonine [periplasm] + H+ [cytosol]
   Genes: YPO3832

91. L-threonine transport via ABC system (periplasm)
   L-Threonine [periplasm] + ATP [cytosol] + H2O [cytosol] -> Phosphate [cytosol] + L-Threonine [cytosol] + ADP [cytosol] + H+ [cytosol]
   Genes: (((YPO3804 and YPO3805) and YPO3807) and YPO3808) and YPO3806

92. L-threonine  via sodium symport (periplasm)
   L-Threonine [periplasm] + Sodium [periplasm] -> L-Threonine [cytosol] + Sodium [cytosol]
   Genes: YPO0584

93. L-lysine transport via ABC system (periplasm), EC 3.6.3.21
   L-Lysine [periplasm] + ATP [cytosol] + H2O [cytosol] -> L-Lysine [cytosol] + Phosphate [cytosol] + ADP [cytosol] + H+ [cytosol]
   Genes: (YPO2776 and YPO2777) and YPO2775

94. L-lysine transport out via proton antiport (cytoplasm to periplasm)
   L-Lysine [cytosol] + H+ [periplasm] -> L-Lysine [periplasm] + H+ [cytosol]
   Genes: YPO0918

95. L-tryptophan reversible transport via proton symport (periplasm)
   L-Tryptophan [periplasm] + H+ [periplasm] -> L-Tryptophan [cytosol] + H+ [cytosol]
   Genes: YPO1285

96. L-tryptophan reversible transport via proton symport (periplasm)
   L-Tryptophan [cytosol] + H+ [cytosol] -> L-Tryptophan [periplasm] + H+ [periplasm]
   Genes: YPO1285

97. acetate reversible transport via proton symport (periplasm)
   Acetate [periplasm] + H+ [periplasm] -> Acetate [cytosol] + H+ [cytosol]

98. acetate reversible transport via proton symport (periplasm)
   Acetate [cytosol] + H+ [cytosol] -> Acetate [periplasm] + H+ [periplasm]

99. Na+/Acetate symport (periplasm)
   Sodium [periplasm] + Acetate [periplasm] -> Sodium [cytosol] + Acetate [cytosol]
   Genes: YPO0251

100. L-arginine transport via ABC system (periplasm), EC 3.6.3.21
   ATP [cytosol] + L-arginine [periplasm] + H2O [cytosol] -> Phosphate [cytosol] + ADP [cytosol] + L-arginine [cytosol] + H+ [cytosol]
   Genes: ((YPO2776 and YPO2777) and YPO2775) or (((YPO1351 and YPO1349) and YPO1352) and YPO1350)

101. arginine/ornithine antiporter (periplasm)
   Ornithine [periplasm] + L-arginine [cytosol] -> Ornithine [cytosol] + L-arginine [periplasm]
   Genes: YPO2306

102. arginine/ornithine antiporter (periplasm)
   Ornithine [cytosol] + L-arginine [periplasm] -> Ornithine [periplasm] + L-arginine [cytosol]
   Genes: YPO2306

103. Arginine/agmatine antiport (periplasm)
   L-arginine [cytosol] + agmatine [periplasm] -> L-arginine [periplasm] + agmatine [cytosol]
   Genes: YPO1200

104. Arginine/agmatine antiport (periplasm)
   L-arginine [periplasm] + agmatine [cytosol] -> L-arginine [cytosol] + agmatine [periplasm]
   Genes: YPO1200

105. L-arginine transport out via proton antiport (cytoplasm to periplasm)
   L-arginine [cytosol] + H+ [periplasm] -> L-arginine [periplasm] + H+ [cytosol]
   Genes: YPO0918

106. ornithine transport via ABC system (periplasm), EC 3.6.3.21
   Ornithine [periplasm] + ATP [cytosol] + H2O [cytosol] -> Phosphate [cytosol] + Ornithine [cytosol] + ADP [cytosol] + H+ [cytosol]
   Genes: (YPO2776 and YPO2777) and YPO2775

107. Glyceraldehyde facilitated diffusion (periplasm)
   D-Glyceraldehyde [periplasm] -> D-Glyceraldehyde [cytosol]
   Genes: YPO0091

108. Glyceraldehyde facilitated diffusion (periplasm)
   D-Glyceraldehyde [cytosol] -> D-Glyceraldehyde [periplasm]
   Genes: YPO0091

109. cronobetaine outward transport (H+ antiport)
   crotonobetaine [periplasm] + H+ [periplasm] -> crotonobetaine [cytosol] + H+ [cytosol]
   Genes: YPO0465

110. cronobetaine outward transport (H+ antiport)
   crotonobetaine [cytosol] + H+ [cytosol] -> crotonobetaine [periplasm] + H+ [periplasm]
   Genes: YPO0465

111. crotonobetaine transport via ABC system (periplasm)
   ATP [cytosol] + crotonobetaine [periplasm] + H2O [cytosol] -> Phosphate [cytosol] + ADP [cytosol] + crotonobetaine [cytosol] + H+ [cytosol]
   Genes: (YPO2647 and YPO2646) and YPO2645

112. D-lactate transport via proton symport (periplasm)
   D-Lactate [periplasm] + H+ [periplasm] -> D-Lactate [cytosol] + H+ [cytosol]

113. D-lactate transport via proton symport (periplasm)
   D-Lactate [cytosol] + H+ [cytosol] -> D-Lactate [periplasm] + H+ [periplasm]

114. D-carnitine outward transport (H+ antiport)
   D-Carnitine [periplasm] + H+ [periplasm] -> D-Carnitine [cytosol] + H+ [cytosol]
   Genes: YPO0465

115. D-carnitine outward transport (H+ antiport)
   D-Carnitine [cytosol] + H+ [cytosol] -> D-Carnitine [periplasm] + H+ [periplasm]
   Genes: YPO0465

116. D-carnitine transport via ABC system (periplasm)
   ATP [cytosol] + D-Carnitine [periplasm] + H2O [cytosol] -> Phosphate [cytosol] + ADP [cytosol] + D-Carnitine [cytosol] + H+ [cytosol]
   Genes: (YPO2647 and YPO2646) and YPO2645

117. uracil transport in via proton symport; reversible (periplasm)
   Uracil [periplasm] + H+ [periplasm] -> Uracil [cytosol] + H+ [cytosol]

118. uracil transport in via proton symport; reversible (periplasm)
   Uracil [cytosol] + H+ [cytosol] -> Uracil [periplasm] + H+ [periplasm]

119. uracil transport in via proton symport (periplasm)
   Uracil [periplasm] + H+ [periplasm] -> Uracil [cytosol] + H+ [cytosol]

120. L-serine reversible transport via proton symport (periplasm)
   L-Serine [periplasm] + H+ [periplasm] -> L-Serine [cytosol] + H+ [cytosol]
   Genes: YPO1321

121. L-serine reversible transport via proton symport (periplasm)
   L-Serine [cytosol] + H+ [cytosol] -> L-Serine [periplasm] + H+ [periplasm]
   Genes: YPO1321

122. L-serine via sodium symport (periplasm)
   Sodium [periplasm] + L-Serine [periplasm] -> Sodium [cytosol] + L-Serine [cytosol]
   Genes: YPO0584

123. formate transport via proton symport (uptake only; periplasm)
   H+ [periplasm] + Formate [periplasm] -> Formate [cytosol] + H+ [cytosol]
   Genes: YPO1384

124. formate transport via diffusion (cytoplasm to periplasm)
   Formate [cytosol] -> Formate [periplasm]
   Genes: YPO1384

125. Lactose transport via proton symport (periplasm)
   Lactose [periplasm] + H+ [periplasm] -> Lactose [cytosol] + H+ [cytosol]

126. Lactose transport via proton symport (periplasm)
   Lactose [cytosol] + H+ [cytosol] -> Lactose [periplasm] + H+ [periplasm]

127. L-tyrosine reversible transport via proton symport (periplasm)
   L-Tyrosine [periplasm] + H+ [periplasm] -> L-Tyrosine [cytosol] + H+ [cytosol]
   Genes: YPO1209

128. L-tyrosine reversible transport via proton symport (periplasm)
   L-Tyrosine [cytosol] + H+ [cytosol] -> L-Tyrosine [periplasm] + H+ [periplasm]
   Genes: YPO1209

129. cytidine transport in via proton symport; reversible (periplasm)
   Cytidine [periplasm] + H+ [periplasm] -> Cytidine [cytosol] + H+ [cytosol]

130. cytidine transport in via proton symport; reversible (periplasm)
   Cytidine [cytosol] + H+ [cytosol] -> Cytidine [periplasm] + H+ [periplasm]

131. cytidine transport in via proton symport (periplasm)
   Cytidine [periplasm] + H+ [periplasm] -> Cytidine [cytosol] + H+ [cytosol]
   Genes: YPO2983

132. L-leucine reversible transport via proton symport (periplasm)
   L-Leucine [periplasm] + H+ [periplasm] -> L-Leucine [cytosol] + H+ [cytosol]
   Genes: YPO3202

133. L-leucine reversible transport via proton symport (periplasm)
   L-Leucine [cytosol] + H+ [cytosol] -> L-Leucine [periplasm] + H+ [periplasm]
   Genes: YPO3202

134. L-leucine transport via ABC system (periplasm)
   ATP [cytosol] + L-Leucine [periplasm] + H2O [cytosol] -> Phosphate [cytosol] + ADP [cytosol] + L-Leucine [cytosol] + H+ [cytosol]
   Genes: (((YPO3804 and YPO3805) and YPO3807) and YPO3806) or ((((YPO3804 and YPO3805) and YPO3807) and YPO3808) and YPO3806)

135. xanthine reversible transport (periplasm)
   Xanthine [periplasm] -> Xanthine [cytosol]

136. xanthine reversible transport (periplasm)
   Xanthine [cytosol] -> Xanthine [periplasm]

137. L-cysteine export via facilitated transport
   L-Cysteine [cytosol] -> L-Cysteine [periplasm]
   Genes: YPO0181

138. L-cysteine uptake via ABC system (periplasm), EC 3.6.3.21
   ATP [cytosol] + L-Cysteine [periplasm] + H2O [cytosol] -> Phosphate [cytosol] + ADP [cytosol] + L-Cysteine [cytosol] + H+ [cytosol]

139. L-cysteine export via ABC system (cytoplasm to periplasm), EC 3.6.3.21
   ATP [cytosol] + L-Cysteine [cytosol] + H2O [cytosol] -> Phosphate [cytosol] + ADP [cytosol] + L-Cysteine [periplasm] + H+ [cytosol]

140. L-carnitine outward transport (H+ antiport)
   L-Carnitine [periplasm] + H+ [periplasm] -> L-Carnitine [cytosol] + H+ [cytosol]
   Genes: YPO0465

141. L-carnitine outward transport (H+ antiport)
   L-Carnitine [cytosol] + H+ [cytosol] -> L-Carnitine [periplasm] + H+ [periplasm]
   Genes: YPO0465

142. L-carnitine transport via ABC system (periplasm)
   ATP [cytosol] + L-Carnitine [periplasm] + H2O [cytosol] -> Phosphate [cytosol] + ADP [cytosol] + L-Carnitine [cytosol] + H+ [cytosol]
   Genes: (YPO2647 and YPO2646) and YPO2645

143. L-asparagine reversible transport via proton symport (periplasm)
   L-Asparagine [periplasm] + H+ [periplasm] -> L-Asparagine [cytosol] + H+ [cytosol]

144. L-asparagine reversible transport via proton symport (periplasm)
   L-Asparagine [cytosol] + H+ [cytosol] -> L-Asparagine [periplasm] + H+ [periplasm]

145. L-proline reversible transport via proton symport (periplasm)
   L-Proline [periplasm] + H+ [periplasm] -> L-Proline [cytosol] + H+ [cytosol]
   Genes: YPO0465

146. L-proline reversible transport via proton symport (periplasm)
   L-Proline [cytosol] + H+ [cytosol] -> L-Proline [periplasm] + H+ [periplasm]
   Genes: YPO0465

147. L-proline transport via ABC system (periplasm)
   ATP [cytosol] + L-Proline [periplasm] + H2O [cytosol] -> Phosphate [cytosol] + ADP [cytosol] + L-Proline [cytosol] + H+ [cytosol]
   Genes: (YPO2647 and YPO2646) and YPO2645

148. Dihydroxyacetone transport via facilitated diffusion (periplasm)
   Dihydroxyacetone [periplasm] -> Dihydroxyacetone [cytosol]

149. Dihydroxyacetone transport via facilitated diffusion (periplasm)
   Dihydroxyacetone [cytosol] -> Dihydroxyacetone [periplasm]

150. acetaldehyde reversible transport (periplasm)
   acetaldehyde [periplasm] -> acetaldehyde [cytosol]

151. acetaldehyde reversible transport (periplasm)
   acetaldehyde [cytosol] -> acetaldehyde [periplasm]

152. ethanol reversible transport via proton symport (periplasm)
   Ethanol [periplasm] + H+ [periplasm] -> Ethanol [cytosol] + H+ [cytosol]

153. ethanol reversible transport via proton symport (periplasm)
   Ethanol [cytosol] + H+ [cytosol] -> Ethanol [periplasm] + H+ [periplasm]

154. L-phenylalanine reversible transport via proton symport (periplasm)
   L-Phenylalanine [periplasm] + H+ [periplasm] -> L-Phenylalanine [cytosol] + H+ [cytosol]

155. L-phenylalanine reversible transport via proton symport (periplasm)
   L-Phenylalanine [cytosol] + H+ [cytosol] -> L-Phenylalanine [periplasm] + H+ [periplasm]

156. Xanthosine transport via proton symport (periplasm)
   Xanthosine [periplasm] + H+ [periplasm] -> Xanthosine [cytosol] + H+ [cytosol]

157. Xanthosine transport via proton symport (periplasm)
   Xanthosine [cytosol] + H+ [cytosol] -> Xanthosine [periplasm] + H+ [periplasm]

158. L-glutamate transport via ABC system (periplasm), EC 3.6.3.21
   ATP [cytosol] + L-Glutamate [periplasm] + H2O [cytosol] -> Phosphate [cytosol] + ADP [cytosol] + L-Glutamate [cytosol] + H+ [cytosol]
   Genes: ((YPO2615 and YPO2614) and YPO2613) and YPO2612

159. L-glutamate transport via proton symport; reversible (periplasm)
   L-Glutamate [cytosol] + H+ [cytosol] -> L-Glutamate [periplasm] + H+ [periplasm]
   Genes: YPO0254

160. Na+/glutamate symport (periplasm)
   Sodium [periplasm] + L-Glutamate [periplasm] -> Sodium [cytosol] + L-Glutamate [cytosol]
   Genes: YPO0035

161. L-glutamate transport via proton symport; reversible (periplasm)
   L-Glutamate [periplasm] + H+ [periplasm] -> L-Glutamate [cytosol] + H+ [cytosol]
   Genes: YPO0254

162. L-lactate reversible transport via proton symport (periplasm)
   L-Lactate [periplasm] + H+ [periplasm] -> L-Lactate [cytosol] + H+ [cytosol]

163. L-lactate reversible transport via proton symport (periplasm)
   L-Lactate [cytosol] + H+ [cytosol] -> L-Lactate [periplasm] + H+ [periplasm]

164. 2-oxoglutarate reversible transport via symport (periplasm)
   2-Oxoglutarate [periplasm] + H+ [periplasm] -> 2-Oxoglutarate [cytosol] + H+ [cytosol]

165. 2-oxoglutarate reversible transport via symport (periplasm)
   2-Oxoglutarate [cytosol] + H+ [cytosol] -> 2-Oxoglutarate [periplasm] + H+ [periplasm]

166. L-isoleucine transport via ABC system (periplasm)
   L-Isoleucine [periplasm] + ATP [cytosol] + H2O [cytosol] -> Phosphate [cytosol] + L-Isoleucine [cytosol] + ADP [cytosol] + H+ [cytosol]
   Genes: (((YPO3804 and YPO3805) and YPO3807) and YPO3808) and YPO3806

167. L-isoleucine reversible transport via proton symport (periplasm)
   L-Isoleucine [cytosol] + H+ [cytosol] -> L-Isoleucine [periplasm] + H+ [periplasm]
   Genes: YPO3202

168. L-isoleucine reversible transport via proton symport (periplasm)
   L-Isoleucine [periplasm] + H+ [periplasm] -> L-Isoleucine [cytosol] + H+ [cytosol]
   Genes: YPO3202

169. L-valine transport via ABC system (periplasm)
   ATP [cytosol] + L-Valine [periplasm] + H2O [cytosol] -> Phosphate [cytosol] + ADP [cytosol] + L-Valine [cytosol] + H+ [cytosol]
   Genes: (((YPO3804 and YPO3805) and YPO3807) and YPO3808) and YPO3806

170. L-valine reversible transport via proton symport (periplasm)
   L-Valine [cytosol] + H+ [cytosol] -> L-Valine [periplasm] + H+ [periplasm]
   Genes: YPO3202

171. L-valine reversible transport via proton symport (periplasm)
   L-Valine [periplasm] + H+ [periplasm] -> L-Valine [cytosol] + H+ [cytosol]
   Genes: YPO3202

172. Hypoxanthine transport (periplasm)
   Hypoxanthine [periplasm] -> Hypoxanthine [cytosol]

173. Hypoxanthine transport (periplasm)
   Hypoxanthine [cytosol] -> Hypoxanthine [periplasm]

174. uridine transport in via proton symport (periplasm)
   Uridine [periplasm] + H+ [periplasm] -> Uridine [cytosol] + H+ [cytosol]
   Genes: YPO2983

175. uridine transport in via proton symport; reversible (periplasm)
   Uridine [cytosol] + H+ [cytosol] -> Uridine [periplasm] + H+ [periplasm]

176. uridine transport in via proton symport; reversible (periplasm)
   Uridine [periplasm] + H+ [periplasm] -> Uridine [cytosol] + H+ [cytosol]

Genes: YPO3992, YPO0792, YPO0091, YPO3832, YPO2776, YPO2777, YPO2775, YPO1285, YPO2494, YPO3854, YPO3804, YPO3805, YPO3807, YPO3808, YPO3806, YPO0918, YPO1351, YPO1349, YPO1352, YPO1350, YPO0465, YPO1072, YPO1073, YPO1395, YPO3795, YPO3796, YPO3793, YPO3794, YPO1508, YPO1507, YPO1509, YPO2306, YPO1321, YPO2615, YPO2614, YPO2613, YPO2612, YPO1384, YPO2647, YPO2646, YPO2645, YPO1200, YPO0347, YPO1209, YPO3202, YPO3144, YPO2995, YPO1608, YPO2993, YPO1758, YPO1757, YPO1756, YPO0181, YPO3831, YPO0254, YPO2734, YPO2735, YPO2736, YPO0584, YPO0035, YPO3657, YPO2982, YPO3132, YPO2983, YPO0251